Cardiolipin Biosynthesis CL(i-12:0/i-24:0/i-18:0/i-13:0) (SMP0054837, PW055745)

Organism: Homo sapiens
Category: Disease

Summary:
Cardiolipin (CL) is an important component of the inner mitochondrial membrane where it constitutes about 20% of the total lipid composition. It is essential for the optimal function of numerous enzymes that are involved in mitochondrial energy metabolism. (Wikipedia) Cardiolipin biosynthesis occurs mainly in the mitochondria, but there also exists an alternative synthesis route for CDP-diacylglycerol that takes place in the endoplasmic reticulum. This second route may supplement this pathway. All membrane-localized enzymes are coloured dark green in the image. First, dihydroxyacetone phosphate (or glycerone phosphate) from glycolysis is used by the cytosolic enzyme glycerol-3-phosphate dehydrogenase [NAD(+)] to synthesize sn-glycerol 3-phosphate. Second, the mitochondrial outer membrane enzyme glycerol-3-phosphate acyltransferase esterifies an acyl-group to the sn-1 position of sn-glycerol 3-phosphate to form 1-acyl-sn-glycerol 3-phosphate (lysophosphatidic acid or LPA). Third, the enzyme 1-acyl-sn-glycerol-3-phosphate acyltransferase converts LPA into phosphatidic acid (PA or 1,2-diacyl-sn-glycerol 3-phosphate) by esterifying an acyl-group to the sn-2 position of the glycerol backbone. PA is then transferred to the inner mitochondrial membrane to continue cardiolipin synthesis. Fourth, magnesium-dependent phosphatidate cytidylyltransferase catalyzes the conversion of PA into CDP-diacylglycerol. Fifth, CDP-diacylglycerol--glycerol-3-phosphate 3-phosphatidyltransferase synthesizes phosphatidylglycerophosphate (PGP). Sixth, phosphatidylglycerophosphatase and protein-tyrosine phosphatase dephosphorylates PGP to form phosphatidylglycerol (PG). Last, cardiolipin synthase catalyzes the synthesis of cardiolipin by transferring a phosphatidyl group from a second CDP-diacylglycerol to PG. It requires a divalent metal cation cofactor. Newly synthesized cardiolipins undergo remodeling, a process carried out by the enzyme tafazzin. A mutated tafazzin gene disrupts this post-synthetic remodeling and causes Barth syndrome (BTHS), an X-linked human disease (PMID: 16973164). BTHS patients seem to lack acyl specificity and consequently, many potential cardiolipin species can exist (PMID: 16226238).

Proteins:
Phosphatidate cytidylyltransferase 2 (CDS2, O95674); Cardiolipin synthase (CRLS1, Q9UJA2); CDP-diacylglycerol--glycerol-3-phosphate 3-phosphatidyltransferase, mitochondrial (PGS1, Q32NB8); Glycerol-3-phosphate acyltransferase 1, mitochondrial (GPAM, Q9HCL2); Glycerol-3-phosphate dehydrogenase [NAD(+)], cytoplasmic (GPD1, P21695); Phosphatidylglycerophosphatase and protein-tyrosine phosphatase 1 (PTPMT1, Q8WUK0); 1-acyl-sn-glycerol-3-phosphate acyltransferase epsilon (AGPAT5, Q9NUQ2)

Metabolites:
CDP-DG(i-12:0/i-24:0); CDP-DG(i-18:0/i-13:0); CL(i-12:0/i-24:0/i-18:0/i-13:0); Coenzyme A; Cytidine monophosphate; Cytidine triphosphate; Dihydroxyacetone phosphate; Glycerol 3-phosphate; Hydrogen Ion; Isododecanoyl-CoA; Isotetracosanoyl-CoA; LPA(i-12:0/0:0); NAD; NADH; PA(i-12:0/i-24:0); PG(i-12:0/i-24:0); PGP(i-12:0/i-24:0); Phosphate; Pyrophosphate; Water

Steps:
1. NADH + Dihydroxyacetone phosphate + Hydrogen Ion => NAD + Glycerol 3-phosphate; catalyst: Glycerol-3-phosphate dehydrogenase [NAD(+)], cytoplasmic (GPD1)
2. Isododecanoyl-CoA + Glycerol 3-phosphate => Coenzyme A + LPA(i-12:0/0:0); catalyst: Glycerol-3-phosphate acyltransferase 1, mitochondrial (GPAM)
3. LPA(i-12:0/0:0) + Isotetracosanoyl-CoA => Coenzyme A + PA(i-12:0/i-24:0); catalyst: 1-acyl-sn-glycerol-3-phosphate acyltransferase epsilon (AGPAT5)
4. PA(i-12:0/i-24:0) + Cytidine triphosphate => CDP-DG(i-12:0/i-24:0) + Pyrophosphate; catalyst: Phosphatidate cytidylyltransferase 2 (CDS2); EC 2.7.7.41
5. CDP-DG(i-12:0/i-24:0) + Glycerol 3-phosphate => Cytidine monophosphate + PGP(i-12:0/i-24:0); catalyst: CDP-diacylglycerol--glycerol-3-phosphate 3-phosphatidyltransferase, mitochondrial (PGS1); EC 2.7.8.5
6. Water + PGP(i-12:0/i-24:0) => PG(i-12:0/i-24:0) + Phosphate; catalyst: Phosphatidylglycerophosphatase and protein-tyrosine phosphatase 1 (PTPMT1)
7. PG(i-12:0/i-24:0) + CDP-DG(i-18:0/i-13:0) => Cytidine monophosphate + CL(i-12:0/i-24:0/i-18:0/i-13:0); catalyst: Cardiolipin synthase (CRLS1)

Linked pathways:
Glycolysis via Dihydroxyacetone phosphate

References:
PMID 16678169, PMID 21173190, PMID 22409430, PMID 18238778, PMID 16460752, PMID 24549054, PMID 7772607, PMID 14702039, PMID 17974005